Sulfur cycle - Fodinisporobacter ferrooxydans
KEGG pathway ffe01320
Organism: Fodinisporobacter ferrooxydans (Prokaryotes > Bacteria > Bacilli > Fodinisporobacter)
Derived from the reference map by orthology, which does not show that the pathway is active here.
Only part of this genome's gene assignments is listed here.
Class: Pathway map

Sulfur is one of the six most common chemical elements CHNOPS that constitute living organisms. This map shows a biogeochemical cycle of sulfur compounds and how different microorganisms are responsible for chemical transformations under different environments including atmospheric, hydrospheric and lithospheric environments. Details of chemical reactions and responsible enzymes are shown in map00920 for Sulfur metabolism. Here chemical transformations are represented by KEGG modules, including sulfur reduction from elemental sulfur to hydrogen sulfide by sulfur-reducing bacteria and archaea, sulfide oxidation from hydrogen sulfide to elemental sulfur by sulfur-oxidizing phototrophs, sulfur oxidataion from thiosulfate to sulfate by sulfur-oxidizing chemotrophs, dissimilatory sulfate reduction by sulfate-reducing bacteria and archaea, and assimilatory sulfate reduction by both prokaryotes and eukaryotes excluding animals.

## Assimilatory sulfate reduction, sulfate => H2S (module M00176, complete in this genome)
Step 1: Sulfate => Adenylyl sulfate. ATP + Sulfate <=> Diphosphate + Adenylyl sulfate (R00529, EC 2.7.7.4). Catalysed by sulfate adenylyltransferase: sat (LSG31_06770).
Step 2: Adenylyl sulfate => 3'-Phosphoadenylyl sulfate. ATP + Adenylyl sulfate <=> ADP + 3'-Phosphoadenylyl sulfate (R00509, EC 2.7.1.25). Catalysed by adenylylsulfate kinase: cysC (LSG31_22330).
Step 3: 3'-Phosphoadenylyl sulfate => Sulfite. Reaction R02021.
Step 4: Sulfite => Hydrogen sulfide. Hydrogen sulfide + 3 NADP+ + 3 H2O <=> Sulfite + 3 NADPH + 3 H+ (R00858, EC 1.8.1.2). Catalysed by sulfite reductase (NADPH) hemoprotein beta-component: cysI (LSG31_16960).

## Further reactions
  Hydrogen sulfide => L-Cysteine. O-Acetyl-L-serine + Hydrogen sulfide <=> L-Cysteine + Acetate (R00897, EC 2.5.1.47). Catalysed by cysteine synthase: cysK (LSG31_06265), cysK (LSG31_09330), cysK (LSG31_11675).

## Modules complete in this genome
  Cysteine biosynthesis, serine => cysteine (M00021)
  Assimilatory sulfate reduction, sulfate => H2S (M00176)
